Isoprenoid Biosynthesis; Archaeal Lipids in an organism or community that the file does not name
Subsystem of 07_14_2015_model (marichards/methanococcus), a genome-scale metabolic model of an organism or community that the file does not name. It holds 6 reactions and 4 genes.

1. (S)-3-Hydroxy-3-methylglutaryl-CoA acetoacetyl-CoA-lyase (rxn01454_c0), EC 2.3.3.10, 4.1.3.5
   Acetyl-CoA + H2O + Acetoacetyl-CoA → H + CoA + HMG-CoA  (cytosol)
   Genes: mmp1211

2. (R)-Mevalonate:NADP+ oxidoreductase (CoA acylating) (rxn01501_c0), EC 1.1.1.34
   2 H + 2 NADPH + HMG-CoA → CoA + 2 NADP + Mevalonic_acid  (cytosol)
   Genes: mmp0087

3. ATP:(R)-mevalonate 5-phosphotransferase (rxn01607_c0), EC 2.7.1.36
   ATP + Mevalonic_acid ⇌ ADP + 5-phosphomevalonate  (cytosol)
   Genes: mmp1335

4. ATP:(R)-5-phosphomevalonate phosphotransferase (rxn02322_c0), EC 2.7.4.2
   ATP + 5-phosphomevalonate → ADP + 5-diphosphomevalonate  (cytosol)
   Genes: mmp1335

5. ATP:(R)-5-diphosphomevalonate carboxy-lyase (dehydrating) (rxn00829_c0), EC 4.1.1.33
   ATP + 5-diphosphomevalonate → CO2 + Phosphate + ADP + Isopentenyldiphosphate  (cytosol)

6. Isopentenyl-diphosphate delta3-delta2-isomerase (rxn00830_c0), EC 5.3.3.2
   Isopentenyldiphosphate ⇌ DMAPP  (cytosol)
   Genes: mmp0043

Genes: mmp1335, mmp0043, mmp1211, mmp0087